Purine metabolism in an organism or community that the file does not name
Subsystem of SRR9221928.asm1 (Gibbons-Lab/2021_microbiome_course_data), a genome-scale metabolic model of an organism or community that the file does not name. It holds 9 reactions and 6 genes.
The model file names no subsystems; reactions are grouped by the subsystem or pathway that their identifiers have in BiGG, VMH, KEGG or MetaCyc, so a group may be only a fragment of its pathway.

1. DGTP:pyruvate 2-O-phosphotransferase, cytosol, EC 2.7.1.40
   DGDP + H+ + Phosphoenolpyruvate => DGTP + Pyruvate  (cytosol)
   Genes: k141_393_5
   Rhea 30791, 30792; KEGG R01858; MetaNetX MNXR95613

2. ANTDR
   ATP + Reduced FMN => DATP + FMN C17H19N4O9P + H2O  (cytosol)
   Genes: k141_326_40

3. AP3S
   ADP + ATP + 4 H+ => P1,P3-Bis(5-adenosyl) triphosphate + Diphosphate  (cytosol)
   Genes: k141_128_98

4. TPHAP
   H2O + P1,P3-Bis(5-adenosyl) triphosphate => ADP + AMP + 5 H+  (cytosol)

5. GDPDPKE
   ATP + GTP + 6 H+ => AMP + PppGpp  (cytosol)
   Genes: k141_378_12

6. PPGPPDPE
   H2O + PppGpp => GTP + 7 H+ + Diphosphate  (cytosol)
   Genes: k141_378_12

7. Nucleoside diphosphate kinase  ATPIDP, EC 2.7.4.6
   ATP + IDP <=> ADP + ITP  (cytosol)
   Genes: k141_303_342 or k141_349_25
   Rhea 30347, 30348; KEGG R00722; MetaNetX MNXR101941

8. RNTR2_2
   Reduced FMN + GTP => DGTP + FMN C17H19N4O9P + H2O  (cytosol)
   Genes: k141_326_40

9. DATP:pyruvate O2-phosphotransferase Purine metabolism EC:2.7.1.40
   DADP + H+ + Phosphoenolpyruvate => DATP + Pyruvate  (cytosol)
   Genes: k141_393_5
   Rhea 30727, 30728; KEGG R01138; MetaNetX MNXR97145